One subsystem of 553190.4 (emmamglass/PATHGENN), a genome-scale metabolic model of Gardnerella vaginalis 409-05: 3 reactions and 3 genes.
The model file names no subsystems; reactions are grouped by the subsystem or pathway that their identifiers have in BiGG, VMH, KEGG or MetaCyc, so a group may be only a fragment of its pathway.
Identifiers like gva:HMPREF0424_1100 are KEGG genes, often of other species, which seem to stand in for this genome's matching genes.

1. UDP-N-acetylmuramate:L-alanine ligase (ADP-forming), EC 6.3.2.8
   UDP-MurNAc + ATP + L-Alanine => ADP + Phosphate + H+ + UDP-N-acetylmuramoyl-L-alanine  (cytosol)
   Genes: gva:HMPREF0424_1100

2. UDP-N-acetylmuramoyl-L-alanine:D-glutamate ligase(ADP-forming), EC 6.3.2.9
   UDP-N-acetylmuramoyl-L-alanine + D-Glutamate + ATP => UDP-N-acetylmuramoyl-L-alanyl-D-glutamate + ADP + Phosphate + H+  (cytosol)
   Genes: gva:HMPREF0424_1103

3. Glutamate Racemase, EC 5.1.1.3
   L-Glutamate <=> D-Glutamate  (cytosol)
   Genes: gva:HMPREF0424_0440

Subsystem: D-Glutamine and D-glutamate metabolism